One subsystem of 40091.23 (emmamglass/Bacterial_Pathogens_GENRE_Database), a genome-scale metabolic model of Helcococcus kunzii: 3 reactions and 5 genes.
The model file names no subsystems; reactions are grouped by the subsystem or pathway that their identifiers have in BiGG, VMH, KEGG or MetaCyc, so a group may be only a fragment of its pathway.
Gene identifiers with a prefix, such as pstg:E8M01_18255, appear to be sequence matches in KEGG and can belong to other species.

1. vanillin:NAD oxidoreductase, EC 1.2.1.67
   Vanillin + H2O + NAD ⇌ Vanillate + NADH + 2 H+  (cytosol)
   Genes: pstg:E8M01_18255 or phr:C6569_00880

2. Acylamide aminohydrolase, EC 3.5.1.4
   Benzamide + H2O → Benzoate + NH3  (cytosol)
   Genes: vei:Veis_0353 or lagg:B0E33_10030

3. Benzoyl phosphate phosphohydrolase, EC 3.6.1.7
   Benzoyl phosphate + H2O → Phosphate + H+ + Benzoate  (cytosol)
   Genes: oen:DSM07_06335

Genes: pstg:E8M01_18255, phr:C6569_00880, vei:Veis_0353, lagg:B0E33_10030, oen:DSM07_06335

Subsystem: Aminobenzoate degradation